all_models_refined (auz107/DS_Lab): Glutamate Metabolism
Organism: Klebsiella pneumoniae
5 reactions and 7 genes.

1. glutaminase (GLUN), EC 1.4.1.13, 1.4.7.1, 3.5.1.2
   L-Glutamine + H2O → L-Glutamate + Ammonium  (cytosol)
   Genes: KPN_02328 or KPN_01636

2. glutamate dehydrogenase (NAD) (GLUDx)
   L-Glutamate + H2O + NAD+ ⇌ 2-Oxoglutarate + H+ + NADH + Ammonium  (cytosol)
   Genes: KPN_01210 or KPN_01492

3. glutamate dehydrogenase (NADP) (GLUDy), EC 1.4.1.13, 1.4.1.3, 1.4.1.4
   L-Glutamate + H2O + NADP+ ⇌ 2-Oxoglutarate + H+ + NADPH + Ammonium  (cytosol)
   Genes: KPN_01210 or KPN_01492

4. glutamate synthase (NADPH) (GLUSy), EC 1.4.1.13
   2-Oxoglutarate + L-Glutamine + H+ + NADPH → 2 L-Glutamate + NADP+  (cytosol)
   Genes: KPN_03624 and KPN_03625

5. glutaminase (GLUNpp), EC 1.4.1.13, 1.4.7.1, 3.5.1.2
   L-Glutamine + H2O → L-Glutamate + Ammonium  (periplasm)
   Genes: KPN_01165

Genes: KPN_01210, KPN_01492, KPN_02328, KPN_01636, KPN_01165, KPN_03624, KPN_03625